iRS1597 (opencobra/m_model_collection): Caffeine metabolism
Organism: Arabidopsis thaliana
5 reactions and 2 genes.
The model file names no subsystems; reactions are grouped by the subsystem or pathway that their identifiers have in BiGG, VMH, KEGG or MetaCyc, so a group may be only a fragment of its pathway.

reaction | equation | compartment | EC | gene rule | PMID
R07942_c: 1-methylxanthine:oxygen oxidoreductase | 1-Methylxanthine + H2O + Oxygen => H2O2 + 1-Methyluric acid | cytoplasm | - | XDH1 [AT4G34890] | -
R07977_c: 1,7-dimethylxanthine:oxygen oxidoreductase | 1,7-Dimethylxanthine + H2O + Oxygen => H2O2 + 1,7-Dimethyluric acid | cytoplasm | - | XDH1 [AT4G34890] | -
R07978_c: 3,7-dimethylxanthine:oxygen oxidoreductase | Theobromine + H2O + Oxygen => H2O2 + 3,7-Dimethyluric acid | cytoplasm | - | XDH1 [AT4G34890] | -
R07979_c: 7-methylxanthine:oxygen oxidoreductase | H2O + 7-Methylxanthine + Oxygen => H2O2 + 7-Methyluric acid | cytoplasm | - | XDH1 [AT4G34890] | -
R07981_c: R07981 | 2 H2O + 2 1,3,7-Trimethyluric acid + 3 Oxygen + 2 H+ => 2 H2O2 + 2 3,6,8-Trimethylallantoin + 2 CO2 | cytoplasm | - | AT2G26230 | -